One subsystem of AGORA2 Campylobacter jejuni subsp jejuni LMG 23216, a genome-scale metabolic model of Campylobacter jejuni subsp jejuni LMG 23216, version 2.01: 4 reactions and 2 genes.

reaction | equation | compartment | EC | gene rule | PMID
Coniferyl aldehyde:NADP oxidoreductase | Coniferaldehyde + H2O + NADP+ ⇌ Ferulate + 2 H+ + NADPH | cytosol | - | WP_002861264.1 or CJE100_RS04060 | -
Coniferyl aldehyde:NAD oxidoreductase | Coniferaldehyde + H2O + NAD+ ⇌ Ferulate + 2 H+ + NADH | cytosol | - | CJE100_RS04060 or WP_002861264.1 | -
sinapoyl aldehyde:NADP oxidoreductase | H2O + NADP+ + Sinapaldehyde ⇌ 2 H+ + NADPH + Sinapate | cytosol | - | CJE100_RS04060 or WP_002861264.1 | -
sinapoyl aldehyde:NAD oxidoreductase | H2O + NAD+ + Sinapaldehyde ⇌ 2 H+ + NADH + Sinapate | cytosol | - | WP_002861264.1 or CJE100_RS04060 | -

Subsystem: Phenylpropanoid biosynthesis